Glycerolipid metabolism in an organism or community that the file does not name
Subsystem of P3_C8 (Mvgnu/glyclact), a genome-scale metabolic model of an organism or community that the file does not name. It holds 3 reactions and 7 genes.
The model file names no subsystems; reactions are grouped by the subsystem or pathway that their identifiers have in BiGG, VMH, KEGG or MetaCyc, so a group may be only a fragment of its pathway.

1. Alcohol dehydrogenase  glycerol  NADP, EC 1.1.1.2, 1.1.1.21, 1.1.1.372, 1.1.1.72
   D-Glyceraldehyde + H+ + NADPH <=> Glycerol + NADP+  (cytosol)
   Genes: BCBOFKEN_00809 or BCBOFKEN_02995
   Rhea 23592, 23593; KEGG R01041; MetaNetX MNXR95711

2. Dihydroxyacetone kinase, EC 2.7.1.29
   ATP + Dihydroxyacetone => ADP + Dihydroxyacetone phosphate + H+  (cytosol)
   Genes: BCBOFKEN_01325 or BCBOFKEN_03855
   Rhea 15773, 15774; KEGG R01011; MetaNetX MNXR97361

3. D-Glyceraldehyde dehydrogenase, EC 1.2.1.3
   D-Glyceraldehyde + H2O + NAD+ => (R)-Glycerate + 2 H+ + NADH  (cytosol)
   Genes: BCBOFKEN_04334 or BCBOFKEN_04534 or BCBOFKEN_04918
   Rhea 30783, 30784; KEGG R01752; MetaNetX MNXR100310